Thiamine metabolism in Sutterella wadsworthensis 3_1_45B
Subsystem of AGORA 1.03 Sutterella wadsworthensis 3_1_45B, a genome-scale metabolic model of Sutterella wadsworthensis 3_1_45B. It holds 8 reactions and 8 genes.

1. 4-amino-5-hydroxymethyl-2-methylpyrimidine synthetase (AHMMPS)
   5-amino-1-(5-phospho-D-ribosyl)imidazole + Water -> 4-Amino-5-hydroxymethyl-2-methylpyrimidine + glycolaldehyde + 0.5 O2 + hydrogenphosphate  (cytosol)
   Genes: 742821.3.peg.1300

2. hydroxymethylpyrimidine kinase (ATP) (HMPK1), EC 2.7.1.49
   4-Amino-5-hydroxymethyl-2-methylpyrimidine + ATP -> 4-Amino-2-methyl-5-phosphomethylpyrimidine + ADP + proton  (cytosol)
   Genes: 742821.3.peg.450

3. phosphomethylpyrimidine kinase (PMPK), EC 2.7.4.7
   4-Amino-2-methyl-5-phosphomethylpyrimidine + ATP -> 2-Methyl-4-amino-5-hydroxymethylpyrimidine diphosphate + ADP  (cytosol)
   Genes: 742821.3.peg.450

4. thiamine-phosphate diphosphorylase (TMPPP), EC 2.5.1.3
   2-Methyl-4-amino-5-hydroxymethylpyrimidine diphosphate + 4-Methyl-5-(2-phosphoethyl)-thiazole + proton -> Diphosphate + Thiamin monophosphate  (cytosol)
   Genes: 742821.3.peg.1368

5. thiamine-phosphate kinase (TMPK), EC 2.7.4.16
   ATP + Thiamin monophosphate -> ADP + Thiamine diphosphate  (cytosol)
   Genes: 742821.3.peg.1484

6. thiazole phosphate synthesis (THZPSN)
   ATP + L-cysteine + 1-deoxy-D-xylulose 5-phosphate + L-tyrosine -> 4-Hydroxy-benzyl alcohol + 4-Methyl-5-(2-phosphoethyl)-thiazole + L-alanine + AMP + carbon dioxide + Water + proton + Diphosphate  (cytosol)
   Genes: 742821.3.peg.369 and 742821.3.peg.787

7. thiaminase (TMN), EC 3.5.99.2
   Water + Thiamin -> 4-Amino-5-hydroxymethyl-2-methylpyrimidine + 4-Methyl-5-(2-hydroxyethyl)-thiazole + proton  (cytosol)
   Genes: 742821.3.peg.678

8. hydroxyethylthiazole kinase (HETZK), EC 2.7.1.50
   4-Methyl-5-(2-hydroxyethyl)-thiazole + ATP -> 4-Methyl-5-(2-phosphoethyl)-thiazole + ADP + proton  (cytosol)
   Genes: 742821.3.peg.1367